Glycolysis / Gluconeogenesis in an organism or community that the file does not name
Subsystem of SRR9222208.asm1 (Gibbons-Lab/2021_microbiome_course_data), a genome-scale metabolic model of an organism or community that the file does not name. It holds 29 reactions and 49 genes.
The model file names no subsystems; reactions are grouped by the subsystem or pathway that their identifiers have in BiGG, VMH, KEGG or MetaCyc, so a group may be only a fragment of its pathway.

1. 6-phospho-beta-glucosidase (6PHBG), EC 3.2.1.86
   H2O + Salicin 6-phosphate <=> 2-(Hydroxymethyl)phenol + D-Glucose 6-phosphate  (cytosol)
   Genes: k141_1064_27

2. Glucose-6-phosphate phosphatase (G6PP), EC 3.1.3.58, 3.1.3.9
   D-Glucose 6-phosphate + H2O => D-Glucose + Phosphate  (cytosol)
   Genes: k141_1301_15 or k141_1457_1

3. Aldose 1-epimerase (glucose) (GALM1)
   D-Glucose (glc__bD_c) <=> D-Glucose (glc__D_c)  (cytosol)
   Genes: k141_1148_106

4. GalMr_2
   Alpha D-glucose <=> D-Glucose  (cytosol)
   Genes: k141_210_46

5. Hexokinase (D-glucose:ATP) (HEX1), EC 2.7.1.1, 2.7.1.2
   ATP + D-Glucose => ADP + D-Glucose 6-phosphate + H+  (cytosol)
   Genes: k141_1064_101 or k141_1140_63 or k141_522_118 or k141_960_1

6. Glucose-6-phosphate isomerase (PGI), EC 5.3.1.9
   D-Glucose 6-phosphate <=> D-Fructose 6-phosphate  (cytosol)
   Genes: k141_372_5

7. Glucose 6 phosphate isomerase (G6PI3), EC 5.3.1.9
   Beta D glucose 6 phosphate <=> D-Fructose 6-phosphate  (cytosol)
   Genes: k141_372_5

8. Phosphofructokinase (PFK), EC 2.7.1.11
   ATP + D-Fructose 6-phosphate => ADP + D-Fructose 1,6-bisphosphate + H+  (cytosol)
   Genes: k141_1085_129

9. Fructose-bisphosphate aldolase (FBA), EC 4.1.2.13
   D-Fructose 1,6-bisphosphate <=> Dihydroxyacetone phosphate + Glyceraldehyde 3-phosphate  (cytosol)
   Genes: k141_1064_5 or k141_1139_70 or k141_1148_2 or k141_1438_39 or k141_1438_45 or k141_1438_52 or k141_1438_99

10. Triose-phosphate isomerase (TPI), EC 5.3.1.1
   Dihydroxyacetone phosphate <=> Glyceraldehyde 3-phosphate  (cytosol)
   Genes: k141_1192_90 or k141_1192_91

11. Glyceraldehyde-3-phosphate dehydrogenase (GAPD), EC 1.2.1.12, 1.2.1.59
   Glyceraldehyde 3-phosphate + NAD+ + Phosphate <=> 3-Phospho-D-glyceroyl phosphate + H+ + NADH  (cytosol)
   Genes: k141_1192_89

12. Glyceraldehyde-3-phosphate dehydrogenase (NAD(P)+) (phosphorylating) (GAPDi_nadp), EC 1.2.1.13, 1.2.1.59
   3-Phospho-D-glyceroyl phosphate + H+ + NADPH => Glyceraldehyde 3-phosphate + NADP+ + Phosphate  (cytosol)
   Genes: k141_1192_89

13. Phosphoglycerate kinase (PGK), EC 2.7.2.3
   3-Phospho-D-glycerate + ATP <=> 3-Phospho-D-glyceroyl phosphate + ADP  (cytosol)
   Genes: k141_1192_90

14. Fructose-bisphosphatase (FBP), EC 3.1.3.11
   D-Fructose 1,6-bisphosphate + H2O => D-Fructose 6-phosphate + Phosphate  (cytosol)
   Genes: k141_1216_210 or k141_1457_1 or k141_861_2

15. Glucose-6-phosphateisomerase,glycosome (PGI1c)
   Alpha-D-glucose 6 phosphate <=> D-Fructose 6-phosphate  (cytosol)
   Genes: k141_372_5

16. Alcohol dehydrogenase (ethanol, NADP) (ALCD2y), EC 1.1.1.1, 1.1.1.184, 1.1.1.2, 1.1.1.21, 1.1.1.71
   Ethanol + NADP+ <=> Acetaldehyde + H+ + NADPH  (cytosol)
   Genes: k141_1139_60 or k141_1148_83 or k141_1216_127

17. Enolase (ENO), EC 4.2.1.11
   D-Glycerate 2-phosphate <=> H2O + Phosphoenolpyruvate  (cytosol)
   Genes: k141_1192_92

18. Pyruvate kinase (PYK), EC 2.7.1.40
   ADP + H+ + Phosphoenolpyruvate => ATP + Pyruvate  (cytosol)
   Genes: k141_1085_130 or k141_1216_136

19. L-lactate dehydrogenase (LDH_L), EC 1.1.1.27
   L-Lactate + NAD+ <=> H+ + NADH + Pyruvate  (cytosol)
   Genes: k141_1148_64 or k141_1301_117 or k141_1319_106

20. Pyruvate dehydrogenase (PDH), EC 1.2.1.51, 1.2.4.1, 1.8.1.4, 2.3.1.12
   CoA + NAD+ + Pyruvate => Acetyl-CoA + CO2 + NADH  (cytosol)
   Genes: k141_1085_79 or k141_1085_80 or (k141_1085_78 and k141_1085_79) or (k141_1085_79 and k141_1085_81) or (k141_1085_80 and k141_1085_81) or (k141_1085_78 and k141_1085_79 and k141_1085_81) or (k141_1085_78 and k141_1085_79 and k141_1085_80 and k141_1085_81)

21. Phosphoenolpyruvate synthase (PPS), EC 2.7.9.2
   ATP + H2O + Pyruvate => AMP + 2 H+ + Phosphoenolpyruvate + Phosphate  (cytosol)
   Genes: k141_414_1

22. Glucose-1-phosphatase (G1PP), EC 3.1.3.10
   D-Glucose 1-phosphate + H2O => D-Glucose + Phosphate  (cytosol)
   Genes: k141_1457_1

23. Glycine-cleavage complex (GCCc), EC 1.8.1.4
   Dihydrolipolprotein H2S2X + NAD+ => H+ + Lipoylprotein S2X + NADH  (cytosol)
   Genes: k141_1085_81 or (k141_1085_81 and k141_372_56)

24. Glucose-1-phosphate adenylyltransferase (GLGC), EC 2.7.7.27
   ATP + D-Glucose 1-phosphate + H+ => ADPglucose + Diphosphate  (cytosol)
   Genes: k141_1192_227 or k141_1216_216 or k141_87_1 or (k141_1216_216 and k141_87_1)

25. Glucokinase/hexokinase (glc-A) (GLUKA_1)
   ATP + Alpha D-glucose => ADP + Alpha-D-glucose 6 phosphate + H+  (cytosol)
   Genes: k141_522_118 or k141_960_1

26. Phosphoglucomutase (PGCM), EC 5.4.2.2, 5.4.2.5
   D-Glucose 1-phosphate <=> Alpha-D-glucose 6 phosphate  (cytosol)
   Genes: k141_1192_72

27. Phosphoglycerate mutase (PGM), EC 5.4.2.1, 5.4.2.11, 5.4.2.12
   D-Glycerate 2-phosphate <=> 3-Phospho-D-glycerate  (cytosol)
   Genes: k141_1085_66 or k141_1216_109 or k141_1301_16 or k141_372_80 or k141_524_1 or k141_980_42

28. 1,4-alpha-glucan branching enzyme (glycogen -> bglycogen) (GLBRAN2), EC 2.4.1.18
   Glycogen C6H10O5 => Branching glycogen  (cytosol)
   Genes: k141_1216_214

29. Glycogen debranching enzyme (bglycogen -> glycogen) (GLDBRAN2), EC 2.4.1.18
   Branching glycogen => Glycogen C6H10O5  (cytosol)

Genes: k141_1064_27, k141_1139_60, k141_1148_83, k141_1216_127, k141_1192_92, k141_1064_5, k141_1139_70, k141_1148_2, k141_1438_39, k141_1438_45, k141_1438_52, k141_1438_99, k141_1216_210, k141_1457_1, k141_861_2, k141_372_5, k141_1301_15, k141_1148_106, k141_1192_89, k141_1085_81, k141_372_56, k141_1216_214, k141_1192_227, k141_1216_216, k141_87_1, k141_522_118, k141_960_1, k141_210_46, k141_1064_101, k141_1140_63, k141_1148_64, k141_1301_117, k141_1319_106, k141_1085_79, k141_1085_80, k141_1085_78, k141_1085_129, k141_1192_72, k141_1192_90, k141_1085_66, k141_1216_109, k141_1301_16, k141_372_80, k141_524_1, k141_980_42, k141_414_1, k141_1085_130, k141_1216_136, k141_1192_91